output (mishakula-group/BioEMMA_article): genome-scale metabolic model of an organism or community that the file does not name (continued)
- tetrahydrofolate biosynthesis II: 4, 2
- FUCDEGRA-NP: 4, 4
- L-lactaldehyde degradation (anaerobic): 4, 4
- quinate degradation I: 4, 2
- L-arginine degradation VIII (arginine oxidase pathway): 4, 11
- L-arginine degradation IX (arginine:pyruvate transaminase pathway): 4, 11
- 4-coumarate degradation (anaerobic): 4, 11
- 4-coumarate degradation (aerobic): 4, 11
- trans-caffeate degradation (aerobic): 4, 11
- dTDP-D-desosamine biosynthesis: 4, 5
- dTDP-N-acetylthomosamine biosynthesis: 4, 7
- glycine betaine biosynthesis I (Gram-negative bacteria): 4, 10
- choline degradation I: 4, 10
- 2-hydroxybiphenyl degradation: 4, 1
- 2,2'-dihydroxybiphenyl degradation: 4, 1
- trehalose degradation III: 4, 2
- kojibiose degradation: 4, 2
- ursodeoxycholate biosynthesis (bacteria): 4, 1
- PWY-8254: 4, 1
- resorcinol degradation: 4, 9
- 4-nitrophenol degradation II: 4, 9
- 2,4,5-trichlorophenoxyacetate degradation: 4, 9
- 4-hydroxyacetophenone degradation: 4, 8
- factor 430 biosynthesis: 4, 1
- cob(II)yrinate a,c-diamide biosynthesis I (early cobalt insertion): 4, 1
- L-ascorbate degradation I (bacterial, anaerobic): 4, 8
- phenyl adenosylcobamide biosynthesis from adenosylcobinamide-GDP: 4, 2
- 4-methylphenyl adenosylcobamide biosynthesis from adenosylcobinamide-GDP: 4, 2
- adenosylcobalamin biosynthesis from adenosylcobinamide-GDP II: 4, 2
- two-component alkanesulfonate monooxygenase: 4, 4
- 1,3-dichlorobenzene degradation: 4, 1
- chlorobenzene degradation: 4, 1
- 1,2-dichlorobenzene degradation: 4, 1
- 1,2,4-trichlorobenzene degradation: 4, 1
- 3-chlorotoluene degradation I: 4, 1
- 2,4-dichlorotoluene degradation: 4, 1
- 2,5-dichlorotoluene degradation: 4, 1
- 3,4-dichlorotoluene degradation: 4, 1
- putrescine degradation II: 4, 11
- lipid A-core biosynthesis (E. coli K-12): 4, 3
- enterobacterial common antigen biosynthesis: 4, 3
- heptadecane biosynthesis: 4, 1
- alkane biosynthesis I: 4, 1
- sulfoquinovose degradation I: 4, 6
- pyruvate fermentation to acetoin III: 3, 5
- fructan biosynthesis: 3, 1
- tetrapyrrole biosynthesis II (from glycine): 3, 3
- oleandomycin activation/inactivation: 3, 12
- ATP biosynthesis: 3, 9
- arsenate detoxification I: 3, 19
- ethylene biosynthesis III (microbes): 3, 7
- polyphosphate metabolism: 3, 5
- aminopropylcadaverine biosynthesis: 3, 7
- lactate biosynthesis (archaea): 3, 11
- reductive monocarboxylic acid cycle: 3, 4
- acetate and ATP formation from acetyl-CoA I: 3, 7
- tetracenomycin C biosynthesis: 3, 4
- curacin A biosynthesis: 3, 4
- PWY-8328: 3, 2
- acetate conversion to acetyl-CoA: 3, 2
- L-alanine degradation II (to D-lactate): 3, 4
- L-glutamine biosynthesis I: 3, 1
- D-galactarate degradation II: 3, 11
- D-xylose degradation V: 3, 11
- UDP-alpha-D-galactose biosynthesis: 3, 1
- citrate degradation: 3, 4
- L-threonine degradation II: 3, 5
- glycolate and glyoxylate degradation II: 3, 5
- ectoine biosynthesis: 3, 8
- norspermidine biosynthesis: 3, 8
- dipicolinate biosynthesis: 3, 6
- oxalate degradation VI: 3, 3
- assimilatory sulfate reduction II: 3, 3
- 5,6-dimethylbenzimidazole biosynthesis I (aerobic): 3, 4
- thiamine diphosphate biosynthesis II (Bacillus): 3, 2
- thiamine diphosphate biosynthesis I (E. coli): 3, 2
- ascorbate glutathione cycle: 3, 2
- L-homocysteine biosynthesis: 3, 3
- beta-alanine degradation II: 3, 5
- 4-aminobutanoate degradation I: 3, 10
- 4-aminobutanoate degradation II: 3, 10
- sucrose degradation VII (sucrose 3-dehydrogenase): 3, 1
- sucrose degradation I (sucrose phosphotransferase): 3, 1
- CMP-legionaminate biosynthesis I: 3, 2
- beta-(1,4)-mannan degradation: 3, 3
- beta-1,4-D-mannosyl-N-acetyl-D-glucosamine degradation: 3, 3
- PWY3O-1743: 3, 3
- urea degradation I: 3, 3
- L-cysteine degradation III: 3, 4
- putrescine degradation V: 3, 9
- 2,4-dinitrotoluene degradation: 3, 8
- pyruvate fermentation to propanoate II (acrylate pathway): 3, 3
- reductive acetyl coenzyme A pathway I (homoacetogenic bacteria): 3, 1
- formate assimilation into 5,10-methylenetetrahydrofolate: 3, 1
- ribose phosphorylation: 3, 3
- pseudouridine degradation: 3, 3
- D-galactonate degradation: 3, 4
- D-glucosaminate degradation: 3, 1
- L-leucine degradation IV (Stickland reaction): 3, 3
- L-valine degradation III (oxidative Stickland reaction): 3, 3
- PWY-8184: 3, 3
- L-leucine degradation V (oxidative Stickland reaction): 3, 3
- mono-trans, poly-cis decaprenyl phosphate biosynthesis: 3, 2
- L-citrulline degradation: 3, 7
- aminopropanol phosphate biosynthesis II: 3, 5
- L-threonine biosynthesis: 3, 2
- 2,3-dihydroxybenzoate biosynthesis: 3, 4
- CMP-8-amino-3,8-dideoxy-D-manno-octulosonate biosynthesis: 3, 4
- trehalose biosynthesis IV: 3, 1
- oxalate degradation II: 3, 3
- xylitol degradation: 3, 2
- nicotinate degradation III: 3, 3
- methylglyoxal degradation I: 3, 5
- shikimate degradation I: 3, 1
- L-carnitine degradation I: 3, 7
- PYR-TO-BUT-NADPH: 3, 6
- L-lysine degradation IV: 3, 15
- thiamine diphosphate biosynthesis III (Staphylococcus): 3, 10
- fucose degradation: 3, 6
- dTDP-4-O-demethyl-beta-L-noviose biosynthesis: 3, 5
- dTDP-N-acetylviosamine biosynthesis: 3, 4
- dTDP-L-daunosamine biosynthesis: 3, 5
- dTDP-sibirosamine biosynthesis: 3, 5
- allantoin degradation to ureidoglycolate I (urea producing): 3, 1
- glycine betaine biosynthesis II (Gram-positive bacteria): 3, 12
- gamma-hexachlorocyclohexane degradation: 3, 8
- 4-sulfocatechol degradation: 3, 8
- chlorosalicylate degradation: 3, 8
- 2,4,6-trichlorophenol degradation: 3, 8
- 4-aminophenol degradation: 3, 8
- gamma-resorcylate degradation II: 3, 8
- gamma-resorcylate degradation I: 3, 8
- L-lysine degradation VI: 3, 1
- biotin biosynthesis from 8-amino-7-oxononanoate I: 3, 4
- cob(II)yrinate a,c-diamide biosynthesis II (late cobalt incorporation): 3, 1
- 3,8-divinyl-chlorophyllide a biosynthesis II (anaerobic): 3, 2
- heme b biosynthesis IV (Gram-positive bacteria): 3, 2
- L-sorbose degradation: 3, 3
- L-selenocysteine biosynthesis I (bacteria): 3, 3
- 4-nitrotoluene degradation II: 3, 10
- 4-amino-2-methyl-5-diphosphomethylpyrimidine biosynthesis: 3, 2
- proline to cytochrome bo oxidase electron transfer: 3, 11
- phosphinothricin tripeptide biosynthesis: 3, 1
- phosalacine biosynthesis: 3, 1
- parathion degradation: 3, 1
- methyl parathion degradation: 3, 1
- paraoxon degradation: 3, 1
- chlorpyrifos degradation: 3, 1
- nonaprenyl diphosphate biosynthesis I: 3, 1
- plastoquinol-9 biosynthesis II: 3, 2
- vanillin and vanillate degradation I: 3, 8
- vanillin and vanillate degradation II: 3, 8
- menaquinol-8 biosynthesis: 3, 1
- menaquinol-9 biosynthesis: 3, 1
- menaquinol-6 biosynthesis: 3, 1
- menaquinol-4 biosynthesis I: 3, 1
- protein S-nitrosylation and denitrosylation: 3, 2
- thioredoxin pathway: 3, 1
- mupirocin biosynthesis: 3, 7
- lipid A-core biosynthesis (Salmonella): 3, 2
- glutathione-glutaredoxin redox reactions: 3, 0
- citrate lyase activation: 3, 6
- lipoate salvage II: 3, 1
- lipoate biosynthesis and incorporation II: 3, 1
- lipoate salvage I: 3, 1
- fructoselysine and psicoselysine degradation: 3, 3
- tRNA-uridine 2-thiolation and selenation (bacteria): 3, 4
- molybdopterin biosynthesis: 3, 4
- sulfoquinovose degradation VI: 3, 5
- PPI-HYD: 2, 3
- NA-F0F1ATPSYN: 2, 9
- PI-ABC-TRANS: 2, 18
- molybdenum cofactor biosynthesis: 2, 11
- L-glutamine degradation II: 2, 5
- CO2 fixation into oxaloacetate (anaplerotic): 2, 5
- NAD biosynthesis III (from nicotinamide): 2, 2
- guadinomine B biosynthesis: 2, 4
- flavin biosynthesis IV (mammalian): 2, 1
- L-methionine degradation I (to L-homocysteine): 2, 1
- S-adenosyl-L-methionine biosynthesis: 2, 1
- spermine biosynthesis: 2, 2
- spermidine biosynthesis III: 2, 7
- adenosine nucleotides degradation III: 2, 2
- L-lactaldehyde degradation (aerobic): 2, 8
- L-malate degradation II: 2, 3
- gentisate degradation II: 2, 3
- L-serine degradation: 2, 1
- D-serine degradation: 2, 1
- 2-aminoethylphosphonate degradation I: 2, 3
- triethylamine degradation: 2, 3
- sulfoacetaldehyde degradation IV: 2, 3
- acetate and ATP formation from acetyl-CoA II: 2, 1
- sulfoacetaldehyde degradation I: 2, 5
- sulfolactate degradation II: 2, 5
- L-glutamate biosynthesis II: 2, 5
- L-glutamate degradation X: 2, 5
- PWY-8189: 2, 2
- L-arabinose degradation III: 2, 10
- D-galacturonate degradation II: 2, 9
- D-glucuronate degradation II: 2, 9
- teichuronic acid biosynthesis (B. subtilis 168): 2, 2
- glycine degradation (Stickland reaction): 2, 5
- spermidine biosynthesis II: 2, 5
- PWY-6559-2: 2, 5
- grixazone biosynthesis: 2, 5
- L-methionine biosynthesis IV: 2, 5
- cremeomycin biosynthesis: 2, 5
- L-asparagine biosynthesis I: 2, 2
- L-glutamate degradation IX (via 4-aminobutanoate): 2, 2
- glutathione biosynthesis: 2, 3
- ophthalmate biosynthesis: 2, 3
- arginomycin biosynthesis: 2, 1
- blasticidin S biosynthesis: 2, 1
- dissimilatory sulfate reduction I (to hydrogen sufide)): 2, 2
- sulfite oxidation III: 2, 2
- selenate reduction: 2, 2
- putrescine biosynthesis I: 2, 7
- L-arginine degradation III (arginine decarboxylase/agmatinase pathway): 2, 7
- creatinine degradation II: 2, 2
- thiamine salvage I: 2, 2
- L-tryptophan degradation II (via pyruvate): 2, 1
- pyruvate fermentation to lactate: 2, 2
- vancomycin resistance I: 2, 2
- glycine biosynthesis IV: 2, 1
- mannitol degradation I: 2, 3
- PWY3: 2, 2
- PWY-8120: 2, 4
- glycine biosynthesis I: 2, 1
- 4-hydroxy-2(1H)-quinolone biosynthesis: 2, 4
- glycerol degradation V: 2, 6
- phosphatidylcholine resynthesis via glycerophosphocholine: 2, 2
- PRPP biosynthesis: 2, 1
- RIB5PISOM-RXN-PWY: 2, 2
- GAPDHSYNEC-RXN-PWY: 2, 2
- L-glucose degradation: 2, 2
- guanine and guanosine salvage III: 2, 1
- mevalonate degradation: 2, 0
- S-methyl-5'-thioadenosine degradation II: 2, 1
- alginate degradation: 2, 1
- D-arabitol degradation: 2, 4
- tetrahydrofolate salvage from 5,10-methenyltetrahydrofolate: 2, 2
- trans, trans-farnesyl diphosphate biosynthesis: 2, 1
- L-tyrosine biosynthesis II: 2, 7
- L-tyrosine biosynthesis III: 2, 7
- 4-aminobenzoate biosynthesis: 2, 5
- 3-dehydroquinate biosynthesis I: 2, 4
- L-arginine degradation XI: 2, 1
- fructose degradation: 2, 3
- coumarins biosynthesis (engineered): 2, 3
- dTDP-D-forosamine biosynthesis: 2, 4
- dTDP-3-acetamido-alpha-D-fucose biosynthesis: 2, 4
- dTDP-D-olivose, dTDP-D-oliose and dTDP-D-mycarose biosynthesis: 2, 4
- dTDP-L-olivose biosynthesis: 2, 4
- dTDP-L-mycarose biosynthesis: 2, 4
- dTDP-L-megosamine biosynthesis: 2, 4
- dTDP-D-beta-fucofuranose biosynthesis: 2, 4
- dTDP-3-acetamido-3,6-dideoxy-alpha-D-glucose biosynthesis: 2, 4
- dTDP-6-deoxy-alpha-D-allose biosynthesis: 2, 4
- dTDP-alpha-D-mycaminose biosynthesis: 2, 4
- dTDP-beta-L-4-epi-vancosamine biosynthesis: 2, 4
- dTDP-beta-L-digitoxose biosynthesis: 2, 4
- dTDP-D-ravidosamine and dTDP-4-acetyl-D-ravidosamine biosynthesis: 2, 4
- glycerol degradation III: 2, 7
- D-xylose degradation VI: 2, 2
- biotin biosynthesis from 8-amino-7-oxononanoate II: 2, 3
- biotin biosynthesis from 8-amino-7-oxononanoate III: 2, 3
- 8-amino-7-oxononanoate biosynthesis III: 2, 3
- indolmycin biosynthesis: 2, 3
- hydroxymethylpyrimidine salvage: 2, 2
- D-allose degradation: 2, 2
- cyclohexanol degradation: 2, 8
- L-rhamnose degradation III: 2, 4
- 2-amino-3-carboxymuconate semialdehyde degradation to 2-hydroxypentadienoate: 2, 7
- 2-aminophenol degradation: 2, 7
- Kdo transfer to lipid IVA I: 2, 1
- Kdo transfer to lipid IVA (P. putida): 2, 1
- Kdo transfer to lipid IVA (P. gingivalis): 2, 1
- Kdo transfer to lipid IVA (generic): 2, 1
- Kdo transfer to lipid IVA (Brucella): 2, 1
- Kdo transfer to lipid IVA (H. pylori): 2, 1
- (5R)-carbapenem carboxylate biosynthesis: 2, 6
- diphenyl ethers degradation: 2, 1
- p-cumate degradation to 2-hydroxypentadienoate: 2, 2
- 4-toluenesulfonate degradation I: 2, 6
- 2-chloroacrylate degradation I: 2, 0
- formaldehyde oxidation V (bacillithiol-dependent): 2, 2
- formaldehyde oxidation III (mycothiol-dependent): 2, 2
- D-sorbitol degradation II: 2, 3
- uracil degradation III: 2, 4
- candicidin biosynthesis: 2, 2
- acyl carrier protein metabolism: 2, 3
- FD-NADH-OXIDO: 2, 1
- NADH to cytochrome bo oxidase electron transfer II: 2, 17
- NADH to cytochrome bd oxidase electron transfer II: 2, 16
- nitrate reduction VIIIb (dissimilatory): 2, 18
- (Kdo)2-lipid A biosynthesis I: 2, 3
- demethylmenaquinol-9 biosynthesis: 2, 1
- demethylmenaquinol-8 biosynthesis I: 2, 1
- demethylmenaquinol-6 biosynthesis I: 2, 1
- demethylmenaquinol-4 biosynthesis: 2, 1
- 2-O-alpha-mannosyl-D-glycerate degradation: 2, 3
- glycolate and glyoxylate degradation III: 2, 3
- pyruvate to cytochrome bo oxidase electron transfer: 2, 8
- pyruvate to cytochrome bd oxidase electron transfer: 2, 7
- fluorene degradation II: 2, 1
- NADH repair (prokaryotes): 2, 1
- NADPH repair (prokaryotes): 2, 1
- [2Fe-2S] iron-sulfur cluster biosynthesis: 2, 3
- bis(guanylyl molybdopterin) cofactor sulfurylation: 2, 3
- cytidylyl molybdenum cofactor sulfurylation: 2, 3
- L-alanine biosynthesis III: 2, 3
- BACTERIOFERRITIN-PWY: 1, 3
- dipyrromethane cofactor biosynthesis: 1, 1
- arsenate detoxification III (mycothiol): 1, 9
- arsenate detoxification II: 1, 9
- roxarsone degradation I: 1, 9
- PWY-8421: 1, 9
- PWY-8422: 1, 9
- PWY-8423: 1, 9
- PWY2B4Q-9: 1, 9
- H2CO3-ANHYDRASE: 1, 4
- adenine and adenosine salvage VI: 1, 0
- methylglyoxal degradation VII: 1, 8
- D-malate degradation: 1, 2
- L-glutamate degradation I: 1, 1
- ethene biosynthesis IV (engineered): 1, 1
- L-glutamate biosynthesis III: 1, 5
- 5-oxo-L-proline metabolism: 1, 3
- L-alanine biosynthesis II: 1, 2
- trans-4-hydroxy-L-proline degradation II: 1, 9
- L-lyxonate degradation: 1, 9
- oxalate degradation IV: 1, 5
- UDP-alpha-D-glucuronate biosynthesis (from UDP-glucose): 1, 1
- phosphonoacetate degradation: 1, 1
- glycine biosynthesis III: 1, 7
- CMP-N-acetylneuraminate biosynthesis II (bacteria): 1, 0
- UDP-N-acetyl-D-galactosamine biosynthesis I: 1, 1
- UDP-2,3-diacetamido-2,3-dideoxy-alpha-D-mannuronate biosynthesis: 1, 1
- UDP-N-acetyl-alpha-D-galactosaminuronate biosynthesis: 1, 1
- desferrioxamine E biosynthesis: 1, 5
- desferrioxamine B biosynthesis: 1, 5
- bisucaberin biosynthesis: 1, 5
- PWY0-1601: 1, 5
- L-asparagine biosynthesis II: 1, 2
- PWY-8402: 1, 2
- beta-alanine biosynthesis III: 1, 1
- PWY-8419: 1, 4
- formate oxidation to CO2: 1, 2
- roseoflavin biosynthesis: 1, 1
- PWY4: 1, 0
- L-arginine degradation IV (arginine decarboxylase/agmatine deiminase pathway): 1, 6
- putrescine biosynthesis II: 1, 6
- arginine dependent acid resistance: 1, 6
- D-cycloserine biosynthesis: 1, 1
- formaldehyde oxidation IV (thiol-independent): 1, 7
- creatinine degradation I: 1, 1
- putrescine biosynthesis III: 1, 5
- L-homophenylalanine biosynthesis: 1, 3
- PWY-8274: 1, 1
- N-methylpyrrolidone degradation: 1, 8
- nicotine degradation II (pyrrolidine pathway): 1, 8
- jadomycin biosynthesis: 1, 2
- nitrate reduction V (assimilatory): 1, 1
- 3-oxoadipate degradation: 1, 5
- 4-methylcatechol degradation (ortho cleavage): 1, 5
- propanoyl CoA degradation I: 1, 1
- thiosulfate oxidation I (to tetrathionate): 1, 2
- GDP-D-rhamnose biosynthesis: 1, 1
- GDP-6-deoxy-D-talose biosynthesis: 1, 1
- GDP-D-perosamine biosynthesis: 1, 1
- GDP-L-colitose biosynthesis: 1, 1
- GDP-mycosamine biosynthesis: 1, 1
- PWY-8225: 1, 1
- GDP-N-formyl-alpha-D-perosamine biosynthesis: 1, 1
- ergothioneine biosynthesis I (bacteria): 1, 2
- pyrimidine nucleobases salvage I: 1, 1
- type IV lipoteichoic acid biosynthesis (S. pneumoniae): 1, 1
- cell-surface glycoconjugate-linked phosphocholine biosynthesis: 1, 1
- prenylated FMNH2 biosynthesis: 1, 1
- phosphatidylcholine biosynthesis I: 1, 1
- glycerol degradation II: 1, 3
- cytidine-5'-diphosphate-glycerol biosynthesis: 1, 12
- D-tagatose degradation: 1, 4
- AC-BUT-COATRANS: 1, 3
- aldoxime degradation: 1, 1
- 4-methylphenol degradation to protocatechuate: 1, 8
- 4-hydroxybenzoate biosynthesis II (bacteria): 1, 1
- phenolphthiocerol biosynthesis: 1, 1
- p-HBAD biosynthesis: 1, 1
- polybrominated phenols biosynthesis: 1, 1
- polybrominated dihydroxylated diphenyl ethers biosynthesis: 1, 1
- spongiadioxin C biosynthesis: 1, 1
- CMP-2-keto-3-deoxy-D-glycero-D-galacto-nononate biosynthesis: 1, 1
- UDP-beta-L-arabinose biosynthesis I (from UDP-alpha-D-xylose): 1, 1
- acinetobactin biosynthesis: 1, 2
- anguibactin biosynthesis: 1, 2
- vanchrobactin biosynthesis: 1, 2
- myxochelin A and B biosynthesis: 1, 2
- ribitol degradation: 1, 1
- succinoglycan biosynthesis: 1, 0
- Salmonella enterica serotype O:4 O antigen biosynthesis (group B1): 1, 0
- Salmonella enterica serotype O:8 O antigen biosynthesis: 1, 0
- Salmonella enterica serotype O:9 O antigen biosynthesis: 1, 0
- Salmonella enterica serotype O:3,10 O antigen biosynthesis: 1, 0
- Salmonella enterica serotype O:9,46 O antigen biosynthesis: 1, 0
- Salmonella enterica serotype O:2 O antigen biosynthesis: 1, 0
- Salmonella enterica serotype O:9,46,27 O antigen biosynthesis: 1, 0
- Porphyromonas gingivalis O-LPS antigen biosynthesis: 1, 0
- phthalate degradation (aerobic): 1, 0
- geranyl diphosphate biosynthesis: 1, 1
- taurine biosynthesis I: 1, 1
- taurine degradation III: 1, 1
- vitamin B6 degradation: 1, 2
- bacilysin biosynthesis: 1, 4
- chloramphenicol biosynthesis: 1, 3
- salicylate biosynthesis I: 1, 2
- 3-dimethylallyl-4-hydroxybenzoate biosynthesis: 1, 4
- D-gluconate degradation: 1, 2
- shikimate degradation II: 1, 1
- thiosulfate disproportionation IV (rhodanese): 1, 5
- L-arginine degradation X (arginine monooxygenase pathway): 1, 0
- ferulate degradation: 1, 3
- trans-cinnamoyl-CoA biosynthesis: 1, 1
- L-arabinose degradation V: 1, 1
- phenylethylamine degradation II: 1, 8
- styrene degradation: 1, 8
- phenylethanol degradation: 1, 8
- phenylacetate degradation II (anaerobic): 1, 1
- catechol degradation to 2-hydroxypentadienoate II: 1, 8
- protocatechuate degradation III (para-cleavage pathway): 1, 8
- 4-amino-3-hydroxybenzoate degradation: 1, 8
- 2,3-dihydroxybenzoate degradation: 1, 8
- phenylmercury acetate degradation: 1, 3
- L-ascorbate biosynthesis III: 1, 1
- 2-keto-L-gulonate biosynthesis: 1, 1
- D-galactose degradation II: 1, 0
- carbaryl degradation: 1, 8
- gallate biosynthesis: 1, 1
- 8-amino-7-oxononanoate biosynthesis II: 1, 2
- chondroitin sulfate degradation I (bacterial): 1, 2
- limonene degradation III (to perillate): 1, 1
- Kdo transfer to lipid IVA II: 1, 1
- Kdo transfer to lipid IVA (Vibrio cholerae serogroup O1 El Tor): 1, 1
- lactose degradation II: 1, 4
- nylon-6 oligomer degradation: 1, 8
- adenosylcobinamide-GDP salvage from assorted adenosylcobamides: 1, 1
- phenol degradation I (aerobic): 1, 1
- chlorinated phenols degradation: 1, 1
- fluoroacetate degradation: 1, 0
- butachlor degradation: 1, 0
- taurine degradation IV: 1, 1
- dibenzo-p-dioxin degradation: 1, 1
- 2-isopropylphenol degradation: 1, 1
- 4-aminobenzoate biosynthesis II: 1, 3
- benzoyl-CoA degradation II (anaerobic): 1, 4
- toluene degradation to benzoyl-CoA (anaerobic): 1, 2
- GDP-D-glycero-alpha-D-manno-heptose biosynthesis: 1, 2
- dibenzothiophene desulfurization: 1, 3
- mannosylglycerate biosynthesis I: 1, 1
- urate conversion to allantoin I: 1, 1
- urate conversion to allantoin II: 1, 1
- urate conversion to allantoin III: 1, 1
- methylthiopropanoate degradation I (cleavage): 1, 1
- pyoverdine I biosynthesis: 1, 3
- rhizobactin 1021 biosynthesis: 1, 3
- ectoine degradation: 1, 3
- baumannoferrin biosynthesis: 1, 3
- sulfoacetaldehyde degradation II: 1, 4
- cyanuric acid degradation II: 1, 2
- cyanuric acid degradation I: 1, 2
- bryostatin biosynthesis: 1, 5
- pederin biosynthesis: 1, 5
- PWY-8438: 1, 5
- arsenate detoxification III: 1, 2
- L-glutamate biosynthesis V: 1, 1
- acyl-CoA hydrolysis: 1, 3
- photosynthesis light reactions: 1, 1
- NADPH to cytochrome c oxidase via plastocyanin: 1, 1
- PWY-8275: 1, 0
- PYR-ACCOA-FROX: 1, 0
- acyl carrier protein activation: 1, 2
- petrobactin biosynthesis: 1, 2
- very long chain fatty acid biosynthesis I: 1, 3
- queuosine biosynthesis: 1, 1
- queuosine biosynthesis II (queuine salvage): 1, 1
- queuosine biosynthesis III (queuosine salvage): 1, 1
- lipoate biosynthesis and incorporation III (Bacillus): 1, 1
- lipoate biosynthesis and incorporation I: 1, 1
- beta myrcene degradation: 1, 8
- Escherichia coli serotype O:86 O antigen biosynthesis: 1, 1
- Escherichia coli serotype O:104 O antigen biosynthesis: 1, 1
- Escherichia coli serotype O:9a O antigen biosynthesis: 1, 1
- Escherichia coli serotype O:77/Salmonella enterica serotype O:6,14 O antigen biosynthesis: 1, 1
- Salmonella enterica serotype O:18 O antigen biosynthesis: 1, 1
- Salmonella enterica serotype O:6,7 O antigen biosynthesis: 1, 1
- Escherichia coli serotype O:15 O antigen biosynthesis: 1, 1
- Escherichia coli serotype O:7 O antigen biosynthesis: 1, 1
- Escherichia coli serotype O:8 O antigen biosynthesis: 1, 1
- Escherichia coli serotype O:55/Salmonella enterica serotype O:50 O antigen biosynthesis: 1, 1
- Escherichia coli serotype O:56 O antigen biosynthesis: 1, 1
- Escherichia coli serotype O:107 O antigen biosynthesis: 1, 1
- Escherichia coli serotype O:117 O antigen biosynthesis: 1, 1
- Escherichia coli serotype O:111/Salmonella enterica serotype O:35 O antigen biosynthesis: 1, 1
- Escherichia coli serotype O:128 O antigen biosynthesis: 1, 1
- Escherichia coli serotype O:157/Salmonella enterica serotype O:30 O antigen biosynthesis: 1, 1
- Escherichia coli serotype O:152 O antigen biosynthesis: 1, 1
- Salmonella enterica serotype O:13 O antigen biosynthesis: 1, 1
- Escherichia coli serotype O:127 O antigen biosynthesis: 1, 1
- Shigella boydii serotype 6 O antigen biosynthesis: 1, 1
- Escherichia coli serotype O:169 O antigen biosynthesis: 1, 1
- Escherichia coli serotype O:183/Shigella boydii serotype O:10 O antigen biosynthesis: 1, 1
- Escherichia coli serotype O:21/Salmonella enterica serotype O:38 O antigen biosynthesis: 1, 1
- Salmonella enterica serotype O:39 O antigen biosynthesis: 1, 1
- Escherichia coli serotype O:71/Salmonella enterica serotype O:28ac O antigen biosynthesis: 1, 1
- Escherichia coli serotype O:51/Salmonella enterica serotype O:57 O antigen biosynthesis: 1, 1
- Escherichia coli serotype O:177 O antigen biosynthesis: 1, 1
- Escherichia coli serotype O:9 O antigen biosynthesis: 1, 1
- Escherichia coli serotype O:2 O antigen biosynthesis: 1, 1
- Escherichia coli serotype O:50 O antigen biosynthesis: 1, 1
- Escherichia coli serotype O:149/Shigella boydii serotype O1 O antigen biosynthesis: 1, 1
- Escherichia coli serotype O:52 O antigen biosynthesis: 1, 1
- Escherichia coli serotype O:49 O antigen biosynthesis: 1, 1
- H. pylori 26695 O-antigen biosynthesis: 1, 1
- nitrogen fixation I (ferredoxin): 1, 2
- nitrogen fixation II (flavodoxin): 1, 2
- hydrogen production V: 1, 9
- L-galactonate degradation: 1, 1
- creatinine degradation III: 1, 1
- malonate degradation I (biotin-independent): 1, 0
- CMP-pseudaminate biosynthesis: 1, 3
- 8-oxo-(d)GTP detoxification I: 1, 3
- octaprenyl diphosphate biosynthesis: 1, 1
- malonate decarboxylase activation: 1, 1
- all-trans-decaprenyl diphosphate biosynthesis: 1, 1
- L-arginine degradation VII (arginase 3 pathway): 1, 1
- L-ornithine degradation I (L-proline biosynthesis): 1, 1
- L-proline biosynthesis II (from arginine): 1, 1
- L-malate degradation I: 1, 2
- fructosyllysine and glucosyllysine metabolism: 1, 1
- fluorene degradation I: 1, 1
- nitrate reduction I (denitrification): 1, 6
- nitrate reduction VII (denitrification): 1, 6
- nitrate reduction III (dissimilatory): 1, 6
- nitrate reduction VIII (dissimilatory): 1, 6
- taurine biosynthesis II: 1, 1
- 4-toluenecarboxylate degradation: 1, 4
- phenazine-1-carboxylate biosynthesis: 1, 3
- validamycin biosynthesis: 1, 3
- D-threitol degradation: 1, 3
- L-threitol degradation: 1, 3
- erythritol degradation II: 1, 3
- erythritol degradation I: 1, 3
- D-apionate degradation II (RLP decarboxylase): 1, 3
- D-apionate degradation I (xylose isomerase family decarboxylase): 1, 3
- diazepinomicin biosynthesis: 1, 3
- dimethylsulfoniopropanoate biosynthesis III (algae and phytoplankton): 1, 4
- cellulose biosynthesis: 1, 2
- pectin degradation I: 1, 1
- acetate formation from acetyl-CoA (succinate): 1, 1
- dimethyl sulfoxide degradation: 1, 12
- phosphatidylinositol biosynthesis I (bacteria): 1, 1
- di-myo-inositol phosphate biosynthesis: 1, 1
- mycothiol biosynthesis: 1, 1
- choline degradation III: 1, 2
- 5,6-dimethylbenzimidazole biosynthesis II (anaerobic): 1, 1
- PWY-8095: 1, 1
- PWY-8096: 1, 1
- PWY-8097: 1, 1
- PWY-8431: 1, 0
- sulfoquinovosyl diacylglycerides and sulfoquinovosyl glycerol degradation: 1, 1
- sulfoquinovose degradation III: 1, 1
- sulfoquinovose degradation V: 1, 1
- (1,4)-beta-D-xylan degradation: 1, 3
- trehalose biosynthesis V: 1, 1
- D-lactate to cytochrome bo oxidase electron transfer: 1, 5
- SKATOLE-PWY-GS: 1, 2

Biomass reaction Bacterial Gram-negative biomass reaction: 34.9229 H2O + 0.00338811 TPP + 0.00338811 Riboflavin + 0.00729445 Fe2+ + 0.00729445 fe3 + 40.1655 ATP + 0.00338811 NAD + 0.00338811 GSH + 0.00338811 NADP + 0.249808 L-Glutamate + 0.249808 L-Glutamine + 0.00338811 CoA + 0.136423 UTP + 0.00338811 FAD + 0.00338811 Pyridoxal phosphate + 0.145888 L-Methionine + 0.00338811 S-Adenosyl-L-methionine + 0.204842 L-Serine + 0.487625 L-Alanine + 0.00338811 Heme + 0.203372 GTP + 0.228824 L-Aspartate + 0.581552 Glycine + 0.325749 L-Lysine + 0.228824 L-Asparagine + 0.00729445 Sulfate + 0.280784 L-Arginine + 0.126318 CTP + 0.00338811 Putrescine + 0.0539585 L-Tryptophan + 0.175865 L-Phenylalanine + 0.130899 L-Tyrosine + 0.240815 L-Threonine + 0.0869331 L-Cysteine + 0.00338811 Tetrahydrofolate + 0.00338811 10-Formyltetrahydrofolate + 0.00338811 5-Methyltetrahydrofolate + 0.427671 L-Leucine + 0.0246833 dATP + 0.0899308 L-Histidine + 0.401691 L-Valine + 0.209839 L-Proline + 0.0254861 dCTP + 0.0254861 dGTP + 0.00338811 Spermidine + 0.0246833 TTP + 0.275788 L-Isoleucine + 0.00338811 Siroheme + 0.00338811 Calomide + 0.00729445 Cl- + 0.013799 Bactoprenyl diphosphate + 0.00729445 Mn2+ + 0.00729445 Zn2+ + 0.00729445 Co2+ + 0.00338811 ACP + 0.00729445 Ca2+ + 0.00729445 Cu2+ + 0.00729445 K+ + 0.00338811 Menaquinone 8 + 0.00338811 2-Demethylmenaquinone 8 + 0.00729445 Mg + 0.0104044 Phosphatidylglycerol dioctadecanoyl + 0.0104044 phosphatidylethanolamine dioctadecanoyl + 0.0104044 Diisoheptadecanoylphosphatidylethanolamine + 0.0104044 Dianteisoheptadecanoylphosphatidylethanolamine + 0.0104044 Diisoheptadecanoylphosphatidylglycerol + 0.0104044 Dianteisoheptadecanoylphosphatidylglycerol + 0.0104044 Stearoylcardiolipin (B. subtilis) + 0.0104044 Isoheptadecanoylcardiolipin (B. subtilis) + 0.0104044 Anteisoheptadecanoylcardiolipin (B. subtilis) + 0.013799 core oligosaccharide lipid A + 0.013799 Peptidoglycan polymer (n subunits) => 0.731928 PPi + 39.9927 Phosphate + 40 H+ + 40 ADP + 0.00338811 Dimethylbenzimidazole + 0.00338811 Cobinamide + 0.00338811 apo-ACP + 0.013799 Peptidoglycan polymer (n-1 subunits) + Biomass